AGORA2 Enterococcus saccharolyticus DSM8903: Aminosugar metabolism
Organism: Enterococcus saccharolyticus DSM8903
12 reactions and 16 genes.

1. Hexosaminidase (AHEXASE3), EC 3.2.1.52
   N,N-diacetylchitobiose + Water ⇌ 2 N-acetyl-D-glucosamine  (cytosol)
   Genes: g.1031.peg.1100

2. N-Acetylglucosamine 2-Epimerase (ACGAM2E), EC 5.1.3.8
   N-acetyl-D-glucosamine ⇌ N-acetyl-D-mannosamine  (cytosol)
   Genes: g.1031.peg.2666

3. UDP-N-acetyl-D-glucosamine 2-epimerase (Hydrolysis) (UAG2EMA), EC 3.2.1.183, 5.1.3.14, 5.1.3.7
   Water + UDP-N-acetyl-alpha-D-glucosamine(2-) ⇌ N-acetyl-D-mannosamine + proton + UDP  (cytosol)
   Genes: g.1031.peg.947

4. N-Acetylglucosamine Kinase (ACGAMK), EC 2.7.1.59
   N-acetyl-D-glucosamine + ATP → N-acetyl-D-glucosamine 6-phosphate(2-) + ADP + proton  (cytosol)

5. Phosphoacetylglucosamine Mutase (ACGAMPM), EC 5.4.2.3
   N-acetyl-D-glucosamine 6-phosphate(2-) ⇌ N-Acetyl-D-glucosamine 1-phosphate  (cytosol)
   Genes: g.1031.peg.1194

6. UDP-N-Acetylglucosamine Diphosphorylase (UAGDP), EC 2.7.7.23
   N-Acetyl-D-glucosamine 1-phosphate + proton + UTP → Diphosphate + UDP-N-acetyl-alpha-D-glucosamine(2-)  (cytosol)
   Genes: (g.1031.peg.786 and g.1031.peg.786) or g.1031.peg.2041

7. UDP-N-acetylglucosamine 2-epimerase (UAG2E), EC 5.1.3.14
   UDP-N-acetyl-alpha-D-glucosamine(2-) ⇌ UDP-N-acetyl-D-mannosamine  (cytosol)
   Genes: g.1031.peg.947

8. beta-1,4-N-acetylmannosaminyltransferase (UACMAMAT), EC 2.4.1.187
   UDP-N-acetyl-D-mannosamine + Undecaprenyl diphospho N-acetyl-glucosamine ⇌ N-Acetyl-beta-D-mannosaminyl-1,4-N-acetyl-D- glucosaminyldiphosphoundecaprenol + proton + UDP  (cytosol)
   Genes: g.1031.peg.261

9. UDP-N-Acetylglucosamine 4-Epimerase (UAG4E), EC 5.1.3.7
   UDP-N-acetyl-alpha-D-glucosamine(2-) ⇌ UDP-N-acetyl-D-galactosamine(2-)  (cytosol)
   Genes: g.1031.peg.209 or g.1031.peg.828

10. UDP-N-acetylglucosamine 1-carboxyvinyltransferase (EC 2.5.1.7) (UAGCVT_r)
   Phosphoenolpyruvate + UDP-N-acetyl-alpha-D-glucosamine(2-) ⇌ hydrogenphosphate + UDP-N-acetyl-3-O-(1-carboxyvinyl)-D-glucosamine  (cytosol)
   Genes: g.1031.peg.2928 or g.1031.peg.175 or g.1031.peg.112

11. N-Acetylglucosamine-6-Phosphate Deacetylase (AGDC), EC 3.5.1.25
   N-acetyl-D-glucosamine 6-phosphate(2-) + Water → Acetate + D-Glucosamine 6-phosphate  (cytosol)
   Genes: g.1031.peg.1830 or g.1031.peg.1709 or g.1031.peg.1940

12. Glutamine-Fructose-6-Phosphate Transaminase (GF6PTA), EC 2.6.1.16
   D-Fructose 6-phosphate + L-glutamine → D-Glucosamine 6-phosphate + L-glutamate  (cytosol)
   Genes: g.1031.peg.2092